Lipoic acid metabolism in Aster yellows witches'-broom phytoplasma (strain AYWB)
Subsystem of Path2Models BMID000000140978, a genome-scale metabolic model of Aster yellows witches'-broom phytoplasma (strain AYWB). It holds 2 reactions and 1 gene.
The model assigns no subsystems; reactions are grouped by the KEGG pathway of their KEGG reaction, so a group may be only a fragment of its pathway. Arrows are two-way because the pipeline did not curate directions.

1. R07771, EC 2.7.7.63
   AMP + a [lipoyl-carrier protein] N6-lipoyl-L-lysine ⇌ lipoyl-AMP(1-) + apoprotein  (intracellular)
   Genes: AYWB_412

2. ATP:lipoate adenylyltransferase, EC 2.7.7.63
   H(+) + lipoate + ATP ⇌ diphosphate(3-) + lipoyl-AMP(1-)  (intracellular)
   Genes: AYWB_412